One subsystem of EMBL GEMs Roseburia intestinalis L1 82, a genome-scale metabolic model of Roseburia intestinalis L1 82: 97 reactions and 39 genes.
The model file names no subsystems; reactions are grouped by the subsystem or pathway that their identifiers have in BiGG, VMH, KEGG or MetaCyc, so a group may be only a fragment of its pathway.

- Acetoacetyl-ACP + H+ + NADPH ⇌ (3R)-3-Hydroxyacyl-[acyl-carrier protein] + NADP+ in the cytosol. 3-oxoacyl-[acyl-carrier-protein] reductase (n-C4:0) (EC 1.1.1.100), encoded by WP_006855300.1 or WP_006857909.1.
- (3R)-3-Hydroxyacyl-[acyl-carrier protein] → But-2-enoyl-[acyl-carrier protein] + H2O in the cytosol. 3-hydroxyacyl-[acyl-carrier-protein] dehydratase (n-C4:0) (EC 4.2.1.58), encoded by WP_044998471.1.
- But-2-enoyl-[acyl-carrier protein] + H+ + NADH → Butyryl-ACP (n-C4:0ACP) + NAD+ in the cytosol. Enoyl-[acyl-carrier-protein] reductase (NADH) (n-C4:0) (EC 2.3.1.-), encoded by WP_006855302.1.
- Butyryl-ACP (n-C4:0ACP) + H+ + Malonyl-[acyl-carrier protein] → 3-Oxohexanoyl-[acyl-carrier protein] + Acyl carrier protein + CO2 in the cytosol. 3-oxoacyl-[acyl-carrier-protein] synthase (n-C6:0) (EC 2.3.1.86), encoded by WP_006855296.1 or WP_044998444.1.
- 3-Oxohexanoyl-[acyl-carrier protein] + H+ + NADPH ⇌ (R)-3-Hydroxyhexanoyl-[acyl-carrier protein] + NADP+ in the cytosol. 3-oxoacyl-[acyl-carrier-protein] reductase (n-C6:0) (EC 2.3.1.86), encoded by WP_006855300.1 or WP_006857909.1.
- (R)-3-Hydroxyhexanoyl-[acyl-carrier protein] → H2O + Trans-Hex-2-enoyl-[acyl-carrier protein] in the cytosol. 3-hydroxyacyl-[acyl-carrier-protein] dehydratase (n-C6:0) (EC 4.2.1.59), encoded by WP_044998471.1.
- H+ + NADH + Trans-Hex-2-enoyl-[acyl-carrier protein] → Hexanoyl-ACP (n-C6:0ACP) + NAD+ in the cytosol. Enoyl-[acyl-carrier-protein] reductase (NADH) (n-C6:0) (EC 2.3.1.-), encoded by WP_006855302.1.
- H+ + Hexanoyl-ACP (n-C6:0ACP) + Malonyl-[acyl-carrier protein] → 3-Oxooctanoyl-[acyl-carrier protein] + Acyl carrier protein + CO2 in the cytosol. 3-oxoacyl-[acyl-carrier-protein] synthase (n-C8:0) (EC 2.3.1.86), encoded by WP_006855296.1 or WP_044998444.1.
- 3-Oxooctanoyl-[acyl-carrier protein] + H+ + NADPH ⇌ (R)-3-Hydroxyoctanoyl-[acyl-carrier protein] + NADP+ in the cytosol. 3-oxoacyl-[acyl-carrier-protein] reductase (n-C8:0) (EC 2.3.1.86), encoded by WP_006855300.1 or WP_006857909.1.
- (R)-3-Hydroxyoctanoyl-[acyl-carrier protein] → H2O + Trans-Oct-2-enoyl-[acyl-carrier protein] in the cytosol. 3-hydroxyacyl-[acyl-carrier-protein] dehydratase (n-C8:0) (EC 4.2.1.59), encoded by WP_044998471.1.
- H+ + NADH + Trans-Oct-2-enoyl-[acyl-carrier protein] → NAD+ + Octanoyl-ACP (n-C8:0ACP) in the cytosol. Enoyl-[acyl-carrier-protein] reductase (NADH) (n-C8:0) (EC 2.3.1.-), encoded by WP_006855302.1.
- H+ + Malonyl-[acyl-carrier protein] + Octanoyl-ACP (n-C8:0ACP) → 3-Oxodecanoyl-[acyl-carrier protein] + Acyl carrier protein + CO2 in the cytosol. 3-oxoacyl-[acyl-carrier-protein] synthase (n-C10:0) (EC 2.3.1.86), encoded by WP_006855296.1 or WP_044998444.1.
- 3-Oxodecanoyl-[acyl-carrier protein] + H+ + NADPH ⇌ (R)-3-Hydroxydecanoyl-[acyl-carrier protein] + NADP+ in the cytosol. 3-oxoacyl-[acyl-carrier-protein] reductase (n-C10:0) (EC 2.3.1.86), encoded by WP_006855300.1 or WP_006857909.1.
- (R)-3-Hydroxydecanoyl-[acyl-carrier protein] → H2O + Trans-Dec-2-enoyl-[acyl-carrier protein] in the cytosol. 3-hydroxyacyl-[acyl-carrier-protein] dehydratase (n-C10:0) (EC 4.2.1.59), encoded by WP_044998471.1.
- H+ + NADH + Trans-Dec-2-enoyl-[acyl-carrier protein] → Decanoyl-ACP (n-C10:0ACP) + NAD+ in the cytosol. Enoyl-[acyl-carrier-protein] reductase (NADH) (n-C10:0) (EC 2.3.1.-), encoded by WP_006855302.1.
- Decanoyl-ACP (n-C10:0ACP) + H+ + Malonyl-[acyl-carrier protein] → 3-Oxododecanoyl-[acyl-carrier protein] + Acyl carrier protein + CO2 in the cytosol. 3-oxoacyl-[acyl-carrier-protein] synthase (n-C12:0) (EC 2.3.1.86), encoded by WP_006855296.1 or WP_044998444.1.
- 3-Oxododecanoyl-[acyl-carrier protein] + H+ + NADPH ⇌ (R)-3-Hydroxydodecanoyl-[acyl-carrier protein] + NADP+ in the cytosol. 3-oxoacyl-[acyl-carrier-protein] reductase (n-C12:0) (EC 2.3.1.86), encoded by WP_006855300.1 or WP_006857909.1.
- (R)-3-Hydroxydodecanoyl-[acyl-carrier protein] → H2O + Trans-Dodec-2-enoyl-[acyl-carrier protein] in the cytosol. 3-hydroxyacyl-[acyl-carrier-protein] dehydratase (n-C12:0) (EC 4.2.1.59), encoded by WP_044998471.1.
- H+ + NADH + Trans-Dodec-2-enoyl-[acyl-carrier protein] → Dodecanoyl-ACP (n-C12:0ACP) + NAD+ in the cytosol. Enoyl-[acyl-carrier-protein] reductase (NADH) (n-C12:0) (EC 2.3.1.-), encoded by WP_006855302.1.
- Dodecanoyl-ACP (n-C12:0ACP) + H+ + Malonyl-[acyl-carrier protein] → 3-Oxotetradecanoyl-[acyl-carrier protein] + Acyl carrier protein + CO2 in the cytosol. 3-oxoacyl-[acyl-carrier-protein] synthase (n-C14:0) (EC 2.3.1.86), encoded by WP_006855296.1 or WP_044998444.1.
- 3-Oxotetradecanoyl-[acyl-carrier protein] + H+ + NADPH ⇌ (R)-3-Hydroxytetradecanoyl-[acyl-carrier protein] + NADP+ in the cytosol. 3-oxoacyl-[acyl-carrier-protein] reductase (n-C14:0) (EC 2.3.1.86), encoded by WP_006855300.1 or WP_006857909.1.
- (R)-3-Hydroxytetradecanoyl-[acyl-carrier protein] → H2O + Trans-Tetradec-2-enoyl-[acyl-carrier protein] in the cytosol. 3-hydroxyacyl-[acyl-carrier-protein] dehydratase (n-C14:0) (EC 4.2.1.59), encoded by WP_044998471.1.
- H+ + NADH + Trans-Tetradec-2-enoyl-[acyl-carrier protein] → Myristoyl-ACP (n-C14:0ACP) + NAD+ in the cytosol. Enoyl-[acyl-carrier-protein] reductase (NADH) (n-C14:0) (EC 2.3.1.-), encoded by WP_006855302.1.
- H+ + Malonyl-[acyl-carrier protein] + Myristoyl-ACP (n-C14:0ACP) → 3-Oxohexadecanoyl-[acyl-carrier protein] + Acyl carrier protein + CO2 in the cytosol. 3-oxoacyl-[acyl-carrier-protein] synthase (n-C16:0) (EC 2.3.1.86), encoded by WP_006855296.1 or WP_044998444.1.
- 3-Oxohexadecanoyl-[acyl-carrier protein] + H+ + NADPH ⇌ R-3-hydroxypalmitoyl-[acyl-carrier protein] + NADP+ in the cytosol. 3-oxoacyl-[acyl-carrier-protein] reductase (n-C16:0) (EC 2.3.1.86), encoded by WP_006855300.1 or WP_006857909.1.
- R-3-hydroxypalmitoyl-[acyl-carrier protein] → H2O + Trans-Hexadec-2-enoyl-[acyl-carrier protein] in the cytosol. 3-hydroxyacyl-[acyl-carrier-protein] dehydratase (n-C16:0) (EC 4.2.1.59), encoded by WP_044998471.1.
- H+ + NADH + Trans-Hexadec-2-enoyl-[acyl-carrier protein] → NAD+ + Palmitoyl-ACP (n-C16:0ACP) in the cytosol. Enoyl-[acyl-carrier-protein] reductase (NADH) (n-C16:0) (EC 1.3.1.9), encoded by WP_006855302.1.
- H+ + Malonyl-[acyl-carrier protein] + Palmitoyl-ACP (n-C16:0ACP) → 3-Oxooctadecanoyl-[acyl-carrier protein] + Acyl carrier protein + CO2 in the cytosol. 3-oxoacyl-[acyl-carrier-protein] synthase (n-C18:0) (EC 2.3.1.41), encoded by WP_006855296.1 or WP_044998444.1.
- 3-Oxooctadecanoyl-[acyl-carrier protein] + H+ + NADPH ⇌ (R)-3-Hydroxyoctadecanoyl-[acyl-carrier protein] + NADP+ in the cytosol. 3-oxoacyl-[acyl-carrier-protein] reductase (n-C18:0) (EC 1.1.1.100), encoded by WP_006855300.1 or WP_006857909.1.
- (R)-3-Hydroxyoctadecanoyl-[acyl-carrier protein] → H2O + Trans-octadec-2-enoyl-[acyl-carrier protein] in the cytosol. 3-hydroxyacyl-[acyl-carrier-protein] dehydratase (n-C18:0) (EC 4.2.1.61), encoded by WP_044998471.1.
- H+ + NADH + Trans-octadec-2-enoyl-[acyl-carrier protein] → NAD+ + Octadecanoyl-ACP (n-C18:0ACP) in the cytosol. Enoyl-[acyl-carrier-protein] reductase (NADH) (n-C18:0) (EC 1.3.1.9), encoded by WP_006855302.1.
- Acyl carrier protein + ATP + Tetradecanoate (n-C14:0) → AMP + Myristoyl-ACP (n-C14:0ACP) + Diphosphate in the cytosol. Acyl-[acyl-carrier-protein] synthetase (n-C14:0) (EC 6.2.1.20), no gene assigned.
- Acyl carrier protein + ATP + Hexadecanoate (n-C16:0) → AMP + Palmitoyl-ACP (n-C16:0ACP) + Diphosphate in the cytosol. Acyl-[acyl-carrier-protein] synthetase  (n-C16:0) (EC 6.2.1.20), no gene assigned.
- Acyl carrier protein + ATP + Hexadecenoate (n-C16:1) → AMP + Cis-hexadec-9-enoyl-[acyl-carrier protein] (n-C16:1) + Diphosphate in the cytosol. Acyl-[acyl-carrier-protein] synthetase  (n-C16:1), no gene assigned.
- H+ + Cis-hexadec-9-enoyl-[acyl-carrier protein] (n-C16:1) + Malonyl-[acyl-carrier protein] → 3-oxo-cis-vacc-11-enoyl-[acyl-carrier protein] + Acyl carrier protein + CO2 in the cytosol. 3-oxoacyl-[acyl-carrier-protein] synthase (n-C18:1) (EC 2.3.1.179), encoded by WP_006855296.1 or WP_044998444.1.
- 3-oxo-cis-vacc-11-enoyl-[acyl-carrier protein] + H+ + NADPH → (R)-3-hydroxy-cis-vacc-11-enoyl-[acyl-carrier protein] + NADP+ in the cytosol. 3-oxoacyl-[acyl-carrier-protein] reductase (n-C18:1) (EC 1.1.1.100), encoded by WP_006855300.1 or WP_006857909.1.
- (R)-3-hydroxy-cis-vacc-11-enoyl-[acyl-carrier protein] → H2O + Trans-3-cis-11-vacceoyl-[acyl-carrier protein] in the cytosol. 3-hydroxyacyl-[acyl-carrier-protein] dehydratase (n-C18:1) (EC 4.2.1.61), encoded by WP_044998471.1.
- H+ + NADH + Trans-3-cis-11-vacceoyl-[acyl-carrier protein] → NAD+ + Cis-octadec-11-enoyl-[acyl-carrier protein] (n-C18:1) in the cytosol. Enoyl-[acyl-carrier-protein] reductase (NADH) (n-C18:1) (EC 1.3.1.9), encoded by WP_006855302.1.
- Acyl carrier protein + ATP + Octadecenoate (n-C18:1) → AMP + Cis-octadec-11-enoyl-[acyl-carrier protein] (n-C18:1) + Diphosphate in the cytosol. Acyl-[acyl-carrier-protein] synthetase  (n-C18:1), no gene assigned.
- Acyl carrier protein + ATP + Octadecanoate (n-C18:0) → AMP + Octadecanoyl-ACP (n-C18:0ACP) + Diphosphate in the cytosol. Acyl-[acyl-carrier-protein] synthetase  (n-C18:0) (EC 6.2.1.20), no gene assigned.
- Acyl carrier protein + ATP + Dodecanoate (n-C12:0) → AMP + Dodecanoyl-ACP (n-C12:0ACP) + Diphosphate in the cytosol. Acyl-[acyl-carrier-protein] synthetase  (n-C12:0) (EC 6.2.1.), no gene assigned.
- Trans-Dec-2-enoyl-[acyl-carrier protein] ⇌ Cis-dec-3-enoyl-[acyl-carrier protein] (n-C10:1) in the cytosol. Trans-2-decenoyl-ACP isomerase, no gene assigned.
- Cis-dec-3-enoyl-[acyl-carrier protein] (n-C10:1) + H+ + Malonyl-[acyl-carrier protein] → 3-oxo-cis-dodec-5-enoyl-[acyl-carrier protein] + Acyl carrier protein + CO2 in the cytosol. 3-oxoacyl-[acyl-carrier-protein] synthase (n-C12:1) (EC 2.3.1.41), encoded by WP_006855296.1 or WP_044998444.1.
- 3-oxo-cis-dodec-5-enoyl-[acyl-carrier protein] + H+ + NADPH → (R)-3-hydroxy-cis-dodec-5-enoyl-[acyl-carrier protein] + NADP+ in the cytosol. 3-oxoacyl-[acyl-carrier-protein] reductase (n-C12:1) (EC 1.1.1.100), encoded by WP_006855300.1 or WP_006857909.1.
- (R)-3-hydroxy-cis-dodec-5-enoyl-[acyl-carrier protein] → H2O + Trans-3-cis-5-dodecenoyl-[acyl-carrier protein] in the cytosol. 3-hydroxyacyl-[acyl-carrier-protein] dehydratase (n-C12:1) (EC 4.2.1.61), encoded by WP_044998471.1.
- H+ + NADH + Trans-3-cis-5-dodecenoyl-[acyl-carrier protein] → Cis-dodec-5-enoyl-[acyl-carrier protein] (n-C12:1) + NAD+ in the cytosol. Enoyl-[acyl-carrier-protein] reductase (NADH) (n-C12:1) (EC 1.3.1.9), encoded by WP_006855302.1.
- Cis-dodec-5-enoyl-[acyl-carrier protein] (n-C12:1) + H+ + Malonyl-[acyl-carrier protein] → 3-oxo-cis-myristol-7-eoyl-[acyl-carrier protein] + Acyl carrier protein + CO2 in the cytosol. 3-oxoacyl-[acyl-carrier-protein] synthase (n-C14:1) (EC 2.3.1.41), encoded by WP_006855296.1 or WP_044998444.1.
- 3-oxo-cis-myristol-7-eoyl-[acyl-carrier protein] + H+ + NADPH → (R)-3-hydroxy-cis-myristol-7-eoyl-[acyl-carrier protein] + NADP+ in the cytosol. 3-oxoacyl-[acyl-carrier-protein] reductase (n-C14:1) (EC 1.1.1.100), encoded by WP_006855300.1 or WP_006857909.1.
- (R)-3-hydroxy-cis-myristol-7-eoyl-[acyl-carrier protein] → H2O + Trans-3-cis-7-myristoleoyl-[acyl-carrier protein] in the cytosol. 3-hydroxyacyl-[acyl-carrier-protein] dehydratase (n-C14:1) (EC 4.2.1.61), encoded by WP_044998471.1.
- H+ + NADH + Trans-3-cis-7-myristoleoyl-[acyl-carrier protein] → NAD+ + Cis-tetradec-7-enoyl-[acyl-carrier protein] (n-C14:1) in the cytosol. Enoyl-[acyl-carrier-protein] reductase (NADH) (n-C14:1) (EC 1.3.1.9), encoded by WP_006855302.1.
- H+ + Malonyl-[acyl-carrier protein] + Cis-tetradec-7-enoyl-[acyl-carrier protein] (n-C14:1) → 3-oxo-cis-palm-9-eoyl-[acyl-carrier protein] + Acyl carrier protein + CO2 in the cytosol. 3-oxoacyl-[acyl-carrier-protein] synthase (n-C16:1) (EC 2.3.1.41), encoded by WP_006855296.1 or WP_044998444.1.
- 3-oxo-cis-palm-9-eoyl-[acyl-carrier protein] + H+ + NADPH → (R)-3-hydroxy-cis-palm-9-eoyl-[acyl-carrier protein] + NADP+ in the cytosol. 3-oxoacyl-[acyl-carrier-protein] reductase (n-C16:1) (EC 1.1.1.100), encoded by WP_006855300.1 or WP_006857909.1.
- (R)-3-hydroxy-cis-palm-9-eoyl-[acyl-carrier protein] → H2O + Trans-3-cis-9-palmitoleoyl-[acyl-carrier protein] in the cytosol. 3-hydroxyacyl-[acyl-carrier-protein] dehydratase (n-C16:1) (EC 4.2.1.61), encoded by WP_044998471.1.
- H+ + NADH + Trans-3-cis-9-palmitoleoyl-[acyl-carrier protein] → Cis-hexadec-9-enoyl-[acyl-carrier protein] (n-C16:1) + NAD+ in the cytosol. Enoyl-[acyl-carrier-protein] reductase (NADH) (n-C16:1) (EC 1.3.1.9), encoded by WP_006855302.1.
- 2 D-Alanine + ATP ⇌ ADP + D-Alanyl-D-alanine + H+ + Phosphate in the cytosol. D-alanine-D-alanine ligase (reversible) (EC 6.3.2.4), encoded by WP_006856402.1.
- D-Alanyl-D-alanine + ATP + UDP-N-acetylmuramoyl-L-alanyl-D-gamma-glutamyl-meso-2,6-diaminopimelate → ADP + H+ + Phosphate + UDP-N-acetylmuramoyl-L-alanyl-D-glutamyl-meso-2,6-diaminopimeloyl-D-alanyl-D-alanine in the cytosol. UDP-N-acetylmuramoyl-L-alanyl-D-glutamyl-meso-2,6-diaminopimeloyl-D-alanyl-D-alanine synthetase (EC 6.3.2.10), encoded by WP_006856403.1.
- Undecaprenyl phosphate + UDP-N-acetylmuramoyl-L-alanyl-D-glutamyl-meso-2,6-diaminopimeloyl-D-alanyl-D-alanine → Undecaprenyl-diphospho-N-acetylmuramoyl-L-alanyl-D-glutamyl-meso-2,6-diaminopimeloyl-D-alanyl-D-alanine + UMP in the cytosol. Phospho-N-acetylmuramoyl-pentapeptide-transferase (meso-2,6-diaminopimelate) (EC 2.7.8.13), encoded by WP_006856128.1.
- UDP-N-acetyl-D-glucosamine + Undecaprenyl-diphospho-N-acetylmuramoyl-L-alanyl-D-glutamyl-meso-2,6-diaminopimeloyl-D-alanyl-D-alanine → H+ + Undecaprenyl-diphospho-N-acetylmuramoyl-(N-acetylglucosamine)-L-ala-D-glu-meso-2,6-diaminopimeloyl-D-ala-D-ala + UDP in the cytosol. UDP-N-acetylglucosamine-N-acetylmuramyl-(pentapeptide)pyrophosphoryl-undecaprenol N-acetylglucosamine transferase (EC 2.4.1.227), encoded by WP_006855360.1 or WP_006856413.1.
- H2O + Tetradecanoyl-CoA (n-C14:0CoA) → CoA + H+ + Tetradecanoate (n-C14:0) in the cytosol. Fatty-acid-CoA thioesterase (tetradecanoate) (EC 3.1.2.2), no gene assigned.
- H2O + Palmitoyl-CoA (n-C16:0CoA) → CoA + H+ + Hexadecanoate (n-C16:0) in the cytosol. Fatty-acid-CoA thioesterase (hexadecanoate) (EC 3.1.2.22), no gene assigned.
- H2O + Stearoyl-CoA (n-C18:0CoA) → CoA + H+ + Octadecanoate (n-C18:0) in the cytosol. Fatty-acid-CoA thioesterase (octadecanoate) (EC 3.1.2.2), no gene assigned.
- ATP [cytosol] + CoA [cytosol] + H+ [periplasm] + Hexadecenoate (n-C16:1) [periplasm] → AMP [cytosol] + H+ [cytosol] + Hexadecenoyl-CoA (n-C16:1CoA) [cytosol] + Diphosphate [cytosol]. Fatty-acid-CoA ligase (hexadecenoate transport via vectoral Co-A coupling), no gene assigned.
- H2O + Hexadecenoyl-CoA (n-C16:1CoA) → CoA + H+ + Hexadecenoate (n-C16:1) in the cytosol. Fatty-acid-CoA thioesterase (hexadecenoate), no gene assigned.
- Acetyl-CoA + D-Glucosamine 1-phosphate → N-Acetyl-D-glucosamine 1-phosphate + CoA + H+ in the cytosol. Glucosamine-1-phosphate N-acetyltransferase (EC 2.3.1.157), encoded by WP_006856282.1 or WP_006858773.1.
- N-Acetyl-D-glucosamine 1-phosphate + H+ + UTP → Diphosphate + UDP-N-acetyl-D-glucosamine in the cytosol. UDP-N-acetylglucosamine diphosphorylase (EC 2.7.7.23), encoded by WP_006856282.1 or WP_006858773.1.
- Phosphoenolpyruvate + UDP-N-acetyl-D-glucosamine → Phosphate + UDP-N-acetyl-3-O-(1-carboxyvinyl)-D-glucosamine in the cytosol. UDP-N-acetylglucosamine 1-carboxyvinyltransferase (EC 2.5.1.7), encoded by WP_006856289.1.
- H+ + NADPH + UDP-N-acetyl-3-O-(1-carboxyvinyl)-D-glucosamine → NADP+ + UDP-N-acetylmuramate in the cytosol. UDP-N-acetylenolpyruvoylglucosamine reductase (EC 1.3.1.98), encoded by WP_006855232.1.
- L-Alanine + ATP + UDP-N-acetylmuramate → ADP + H+ + Phosphate + UDP-N-acetylmuramoyl-L-alanine in the cytosol. UDP-N-acetylmuramoyl-L-alanine synthetase (EC 6.3.2.8), encoded by WP_006856277.1.
- ATP + D-Glutamate + UDP-N-acetylmuramoyl-L-alanine → ADP + H+ + Phosphate + UDP-N-acetylmuramoyl-L-alanyl-D-glutamate in the cytosol. UDP-N-acetylmuramoyl-L-alanyl-D-glutamate synthetase (EC 6.3.2.9), encoded by WP_006856127.1.
- Meso-2,6-Diaminoheptanedioate + ATP + UDP-N-acetylmuramoyl-L-alanyl-D-glutamate → ADP + H+ + Phosphate + UDP-N-acetylmuramoyl-L-alanyl-D-gamma-glutamyl-meso-2,6-diaminopimelate in the cytosol. UDP-N-acetylmuramoyl-L-alanyl-D-glutamyl-meso-2,6-diaminopimelate synthetase (EC 6.3.2.13), encoded by WP_006857945.1.
- CTP + D-Glucose 1-phosphate + H+ ⇌ Diphosphate + CDP-glucose in the cytosol. Alpha-D-glucose cytidylyltransferase (EC 2.7.7.33), encoded by WP_006856644.1.
- CDP-glucose → H2O + CDP-4-dehydro-6-deoxy-D-glucose in the cytosol. CDP glucose 4 6 dehydratase (EC 4.2.1.45), no gene assigned.
- H+ + NADH + CDP-4-dehydro-6-deoxy-D-glucose → H2O + NAD+ + CDP-4-dehydro-3-6-dideoxy-D-glucose in the cytosol. CDP 4 dehydro 6 deoxyglucose reductase, no gene assigned.
- H+ + NADH + CDP-4-dehydro-3-6-dideoxy-D-glucose → NAD+ + CDP-abequose in the cytosol. CDP abequose synthase, no gene assigned.
- DTTP + D-Glucose 1-phosphate + H+ → DTDPglucose + Diphosphate in the cytosol. Glucose-1-phosphate thymidylyltransferase (EC 2.7.7.24), encoded by WP_006856644.1 or WP_006856665.1 or WP_006856690.1.
- DTDPglucose → DTDP-4-dehydro-6-deoxy-D-glucose + H2O in the cytosol. DTDPglucose 4,6-dehydratase (EC 4.2.1.46), encoded by WP_006856664.1 or WP_006856679.1 or WP_006857359.1 or WP_044998866.1.
- DTDP-4-dehydro-6-deoxy-D-glucose → DTDP-4-dehydro-6-deoxy-L-mannose in the cytosol. DTDP-4-dehydrorhamnose 3,5-epimerase (EC 5.1.3.13), encoded by WP_006855951.1 or WP_006856689.1.
- DTDP-4-dehydro-6-deoxy-L-mannose + H+ + NADPH → DTDP-L-rhamnose + NADP+ in the cytosol. DTDP-4-dehydrorhamnose reductase (EC 1.1.1.133), encoded by WP_015559543.1.
- D-Fructose 6-phosphate + L-Glutamine → D-Glucosamine 6-phosphate + L-Glutamate in the cytosol. Glutamine-fructose-6-phosphate transaminase (EC 2.6.1.16), encoded by WP_006855625.1.
- D-Glucosamine 1-phosphate ⇌ D-Glucosamine 6-phosphate in the cytosol. Phosphoglucosamine mutase (EC 5.4.2.10), encoded by WP_006856694.1.
- GDP + H+ + D-Mannose 1-phosphate → GDP-D-mannose + Phosphate in the cytosol. Mannose-1-phosphate guanylyltransferase (GDP) (EC 2.7.7.22), encoded by WP_006857711.1 or WP_015559783.1.
- H2O + Two linked disacharide pentapeptide and tripeptide murein units (uncrosslinked, middle of chain) → D-Alanine + Two linked disacharide tetrapeptide and tripeptide murein units (uncrosslinked, middle of chain) in the extracellular space. Murein D,D-carboxypeptidase (murein5p3p) (periplasm) (EC 3.4.16.4), encoded by WP_006856572.1 or WP_006858084.1.
- H2O + 1D-myo-Inositol 1-phosphate → Myo-Inositol + Phosphate in the cytosol. Myo-inositol 1-phosphatase (EC 3.1.3.25), encoded by WP_006858287.1.
- 2 Undecaprenyl-diphospho-N-acetylmuramoyl-(N-acetylglucosamine)-L-ala-D-glu-meso-2,6-diaminopimeloyl-D-ala-D-ala → 2 H+ + Two linked disacharide pentapeptide murein units (uncrosslinked, middle of chain) + 2 Undecaprenyl diphosphate in the extracellular space. Murein polymerizing transglycosylase, encoded by WP_006855207.1.
- Two linked disacharide pentapeptide murein units (uncrosslinked, middle of chain) → D-Alanine + Two disacharide linked murein units, pentapeptide crosslinked tetrapeptide (A2pm->D-ala) (middle of chain) in the extracellular space. Murein crosslinking transpeptidase 1A:(A2pm->D-ala) (periplasm), encoded by WP_006855207.1.
- H2O + Two disacharide linked murein units, pentapeptide crosslinked tetrapeptide (A2pm->D-ala) (middle of chain) → D-Alanine + Two disacharide linked murein units, tetrapeptide corsslinked tetrapeptide (A2pm->D-ala) (middle of chain) in the extracellular space. Murein D,D-carboxypeptidase (murein5px4p) (periplasm) (EC 3.4.16.4), encoded by WP_006856572.1 or WP_006858084.1.
- Two linked disacharide pentapeptide murein units (uncrosslinked, middle of chain) → D-Alanyl-D-alanine + Two disacharide linked murein units, pentapeptide corsslinked tripeptide (A2pm->A2pm) (middle of chain) in the extracellular space. Murein crosslinking transpeptidase 1B:(A2pm->A2pm) (periplasm), encoded by WP_006855207.1.
- H2O + Two linked disacharide pentapeptide murein units (uncrosslinked, middle of chain) → D-Alanine + Two linked disacharide pentapeptide and tetrapeptide murein units (uncrosslinked, middle of chain) in the extracellular space. Murein D,D-carboxypeptidase (murein5p5p) (periplasm) (EC 3.4.16.4), encoded by WP_006856572.1 or WP_006858084.1.
- H2O + Two linked disacharide pentapeptide and tetrapeptide murein units (uncrosslinked, middle of chain) → D-Alanine + Two linked disacharide tetrapeptide murein units (uncrosslinked, middle of chain) in the extracellular space. Murein D,D-carboxypeptidase (murein5p4p) (periplasm) (EC 3.4.16.4), encoded by WP_006856572.1 or WP_006858084.1.
- Two linked disacharide pentapeptide murein units (uncrosslinked, middle of chain) + Undecaprenyl-diphospho-N-acetylmuramoyl-(N-acetylglucosamine)-L-ala-D-glu-meso-2,6-diaminopimeloyl-D-ala-D-ala → H+ + Three linked disacharide pentapeptide murein units (uncrosslinked, middle of chain) + Undecaprenyl diphosphate in the extracellular space. Murein polymerizing transglycosylase 2 (three linked units), encoded by WP_006855207.1.
- Three linked disacharide pentapeptide murein units (uncrosslinked, middle of chain) → 2 D-Alanine + Three disacharide linked murein units (pentapeptide crosslinked tetrapeptide (A2pm->D-ala) tetrapeptide corsslinked tetrapeptide (A2pm->D-ala)) (middle of chain) in the extracellular space. Murein crosslinking transpeptidase 1A:(A2pm->D-ala) (periplasm), encoded by WP_006855207.1.
- H2O + Three disacharide linked murein units (pentapeptide crosslinked tetrapeptide (A2pm->D-ala) tetrapeptide corsslinked tetrapeptide (A2pm->D-ala)) (middle of chain) → D-Alanine + Three disacharide linked murein units (tetrapeptide crosslinked tetrapeptide (A2pm->D-ala) & tetrapeptide corsslinked tetrapeptide (A2pm->D-ala)) (middle of chain) in the extracellular space. Murein D,D-carboxypeptidase (murein5px4px4p) (periplasm) (EC 3.4.16.4), encoded by WP_006856572.1 or WP_006858084.1.
- H2O + Undecaprenyl diphosphate → H+ + Phosphate + Undecaprenyl phosphate in the extracellular space. Undecaprenyl-diphosphatase (periplasm), encoded by WP_006856083.1 or WP_006859341.1.
- Undecaprenyl phosphate [extracellular space] → Undecaprenyl phosphate [cytosol]. Undecaprenyl phosphate transport (external to cytoplasm), no gene assigned.
- Acetyl-CoA + Undecaprenyl diphosphate galactose-rhamnose-mannose-abequose → CoA + Undecaprenyl diphosphate galactose-rhamnose-mannose-abequose-acetyl in the cytosol. O-antigen Acetyl-Transferase, no gene assigned.
- H2O + Undecaprenyl diphosphate → H+ + Phosphate + Undecaprenyl phosphate in the cytosol. Undecaprenyl-diphosphatase, encoded by WP_006856083.1 or WP_006859341.1.
- H2O + 2 NAD+ + UDPglucose → 3 H+ + 2 NADH + UDP-D-glucuronate in the cytosol. UDPglucose 6-dehydrogenase (EC 1.1.1.22), encoded by WP_015521164.1.

Subsystem: Cell Envelope Biosynthesis